Arginine and proline metabolism in Anaerococcus prevotii
Subsystem of 33034.0 (lanl/friendlyNets), a genome-scale metabolic model of Anaerococcus prevotii. It holds 11 reactions and 12 genes.
The model file names no subsystems; reactions are grouped by the subsystem or pathway that their identifiers have in BiGG, VMH, KEGG or MetaCyc, so a group may be only a fragment of its pathway.

1. Acetyl-CoA:L-glutamate N-acetyltransferase, EC 2.3.1.1
   Acetyl-CoA + L-Glutamate -> N-Acetyl-L-glutamate + CoA + H+  (cytosol)
   Genes: SUU94817.1 or SUU94443.1 or SUU93867.1 or SUU94822.1 or SUU94878.1 or SUU95409.1

2. Creatinine iminohydrolase, EC 3.5.4.1, 3.5.4.21
   Creatinine + H2O + H+ <-> NH3 + N-Methylhydantoin  (cytosol)
   Genes: SUU94813.1

3. L-ornithine carboxy-lyase (putrescine-forming), EC 4.1.1.17
   Ornithine + H+ -> Putrescine + CO2  (cytosol)
   Genes: SUU94707.1

4. carboxyspermidine:NADP+ oxidoreductase, EC 1.5.1.-, 1.5.1.43
   NADPH + H+ + Putrescine + L-Aspartate4-semialdehyde -> H2O + NADP + (2S)-2-amino-5-[(3-aminopropyl)amino]pentanoate  (cytosol)

5. carboxyspermidine carboxy-lyase (spermidine-forming), EC 4.1.1.-, 4.1.1.96
   (2S)-2-amino-5-[(3-aminopropyl)amino]pentanoate + H+ -> CO2 + Spermidine  (cytosol)

6. L-Arginine iminohydrolase, EC 3.5.3.6
   H2O + L-Arginine -> Citrulline + NH3  (cytosol)
   Genes: SUU93864.1

7. L-arginine carboxy-lyase (agmatine-forming), EC 4.1.1.19
   L-Arginine + H+ -> Agmatine + CO2  (cytosol)
   Genes: SUU94707.1

8. 4-Aminobutyraldehyde:NAD+ oxidoreductase, EC 1.2.1.3
   4-Aminobutanal + H2O + NADP -> GABA + NADPH + 2 H+  (cytosol)
   Genes: SUU94109.1

9. 4-aminobutanal:NAD+ 1-oxidoreductase, EC 1.2.1.-, 1.2.1.19, 1.2.1.3
   H2O + NAD + 4-Aminobutanal -> NADH + 2 H+ + GABA  (cytosol)
   Genes: SUU94109.1

10. Carbamoyl-phosphate:L-ornithine carbamoyltransferase, EC 2.1.3.3
   Ornithine + Carbamoylphosphate -> Phosphate + H+ + Citrulline  (cytosol)
   Genes: SUU93645.1 or SUU93635.1

11. L-glutamate 5-semialdehyde dehydratase (spontaneous)
   L-Glutamate5-semialdehyde -> 1-Pyrroline-5-carboxylate + H2O + H+  (cytosol)